A KEGG organism pathway
Organism: Burkholderia pseudomallei TSV202 (Prokaryotes > Bacteria > Betaproteobacteria > Burkholderia)
Projected from a reference pathway through KEGG orthologs, so not all of it need apply to this organism.

Reaction sequence 1 (genes listed for only part of it):
1) UDP-N-acetyl-alpha-D-glucosamine => UDP-3-O-(3-hydroxytetradecanoyl)-N-acetylglucosamine. (3R)-3-Hydroxytetradecanoyl-[acyl-carrier protein] + UDP-N-acetyl-alpha-D-glucosamine <=> Acyl-carrier protein + UDP-3-O-(3-hydroxytetradecanoyl)-N-acetylglucosamine (R04567, EC 2.3.1.129). Catalysed by UDP-N-acetylglucosamine acyltransferase: lpxA (X994_441).
2) UDP-3-O-(3-hydroxytetradecanoyl)-N-acetylglucosamine => UDP-3-O-(3-hydroxytetradecanoyl)-D-glucosamine. UDP-3-O-(3-hydroxytetradecanoyl)-N-acetylglucosamine + H2O <=> UDP-3-O-(3-hydroxytetradecanoyl)-D-glucosamine + Acetate (R04587, EC 3.5.1.108). Catalysed by UDP-3-O-[3-hydroxymyristoyl] N-acetylglucosamine deacetylase: X994_3369, lpxC (X994_3131).
3) UDP-3-O-(3-hydroxytetradecanoyl)-D-glucosamine => UDP-2,3-bis(3-hydroxytetradecanoyl)glucosamine. UDP-3-O-(3-hydroxytetradecanoyl)-D-glucosamine + (3R)-3-Hydroxytetradecanoyl-[acyl-carrier protein] <=> UDP-2,3-bis(3-hydroxytetradecanoyl)glucosamine + Acyl-carrier protein (R04550, EC 2.3.1.191). Catalysed by UDP-3-O-[3-hydroxymyristoyl] glucosamine N-acyltransferase: lpxD (X994_439).
4) UDP-2,3-bis(3-hydroxytetradecanoyl)glucosamine => Lipid X. UDP-2,3-bis(3-hydroxytetradecanoyl)glucosamine + H2O <=> UMP + Lipid X (R04549, EC 3.6.1.54). Catalysed by UDP-2,3-diacylglucosamine hydrolase: lpxH (X994_247).
5) UDP-2,3-bis(3-hydroxytetradecanoyl)glucosamine + Lipid X => Lipid A disaccharide. UDP-2,3-bis(3-hydroxytetradecanoyl)glucosamine + Lipid X <=> UDP + Lipid A disaccharide (R04606, EC 2.4.1.182). Catalysed by lipid-A-disaccharide synthase: lpxB (X994_442).
6) Lipid A disaccharide => 2,3,2'3'-Tetrakis(3-hydroxytetradecanoyl)-D-glucosaminyl-1,6-beta-D-glucosamine 1,4'-bisphosphate. ATP + Lipid A disaccharide <=> ADP + 2,3,2'3'-Tetrakis(3-hydroxytetradecanoyl)-D-glucosaminyl-1,6-beta-D-glucosamine 1,4'-bisphosphate (R04657, EC 2.7.1.130). Catalysed by tetraacyldisaccharide 4'-kinase: lpxK (X994_1858).
7) 2,3,2'3'-Tetrakis(3-hydroxytetradecanoyl)-D-glucosaminyl-1,6-beta-D-glucosamine 1,4'-bisphosphate => 3-Deoxy-D-manno-octulosonyl-lipid IV(A). 2,3,2'3'-Tetrakis(3-hydroxytetradecanoyl)-D-glucosaminyl-1,6-beta-D-glucosamine 1,4'-bisphosphate + CMP-3-deoxy-D-manno-octulosonate <=> 3-Deoxy-D-manno-octulosonyl-lipid IV(A) + CMP (R04658, EC 2.4.99.12). Catalysed by 3-deoxy-D-manno-octulosonic-acid transferase: X994_3496.
8) 3-Deoxy-D-manno-octulosonyl-lipid IV(A) => KDO2-lipid IVA. 3-Deoxy-D-manno-octulosonyl-lipid IV(A) + CMP-3-deoxy-D-manno-octulosonate <=> KDO2-lipid IVA + CMP (R05074, EC 2.4.99.13). Catalysed by 3-deoxy-D-manno-octulosonic-acid transferase: X994_3496.
9) KDO2-lipid IVA => Lauroyl-KDO2-lipid IV(A). Dodecanoyl-[acyl-carrier protein] + KDO2-lipid IVA <=> Lauroyl-KDO2-lipid IV(A) + Acyl-carrier protein (R05146, EC 2.3.1.241). Catalysed by Kdo2-lipid IVA lauroyltransferase/acyltransferase: X994_2490.
10) Lauroyl-KDO2-lipid IV(A) => KDO2-lipid A. Reaction R05075. No gene is listed for this step.

Further reactions:
- Lipid IVB => Deacyl-lipid IVB. Lipid IVB + H2O <=> Deacyl-lipid IVB + (R)-3-Hydroxymyristic acid (R12198, EC 3.1.1.-). Catalysed by lipid A 3-O-deacylase: X994_2189.
- 2,3,2'3'-Tetrakis(3-hydroxytetradecanoyl)-D-glucosaminyl-1,6-beta-D-glucosamine 1,4'-bisphosphate => Deacyl-lipid IVA. 2,3,2'3'-Tetrakis(3-hydroxytetradecanoyl)-D-glucosaminyl-1,6-beta-D-glucosamine 1,4'-bisphosphate + H2O <=> Deacyl-lipid IVA + (R)-3-Hydroxymyristic acid (R12199, EC 3.1.1.-). Catalysed by lipid A 3-O-deacylase: X994_2189.
- KDO2-lipid A => (S)-2-Hydroxymyristate-modified lipid A. KDO2-lipid A + 2-Oxoglutarate + Oxygen <=> (S)-2-Hydroxymyristate-modified lipid A + Succinate + CO2 (R12210, EC 1.14.11.-). Catalysed by beta-hydroxylase: X994_5696.
- D-Arabinose 5-phosphate => 3-Deoxy-D-manno-octulosonate 8-phosphate. 3-Deoxy-D-manno-octulosonate 8-phosphate + Orthophosphate <=> Phosphoenolpyruvate + D-Arabinose 5-phosphate + H2O (R03254, EC 2.5.1.55). Catalysed by 2-dehydro-3-deoxyphosphooctonate aldolase (KDO 8-P synthase): kdsA (X994_166), kdsA (X994_3386).
- 3-Deoxy-D-manno-octulosonate 8-phosphate => 3-Deoxy-D-manno-octulosonate. 3-Deoxy-D-manno-octulosonate 8-phosphate + H2O <=> 3-Deoxy-D-manno-octulosonate + Orthophosphate (R03350, EC 3.1.3.45). Catalysed by 3-deoxy-D-manno-octulosonate 8-phosphate phosphatase (KDO 8-P phosphatase): X994_3387, X994_2156.
- 3-Deoxy-D-manno-octulosonate => CMP-3-deoxy-D-manno-octulosonate. CTP + 3-Deoxy-D-manno-octulosonate <=> Diphosphate + CMP-3-deoxy-D-manno-octulosonate (R03351, EC 2.7.7.38). Catalysed by 3-deoxy-manno-octulosonate cytidylyltransferase (CMP-KDO synthetase): kdsB (X994_1860).
- Sedoheptulose 7-phosphate <=> D-glycero-beta-D-manno-Heptose 7-phosphate (R05645, EC 5.3.1.28). Catalysed by D-sedoheptulose 7-phosphate isomerase: gmhA (X994_3361), X994_2860.
- D-glycero-beta-D-manno-Heptose 7-phosphate => D-glycero-beta-D-manno-Heptose 1,7-bisphosphate. ATP + D-glycero-beta-D-manno-Heptose 7-phosphate <=> ADP + D-glycero-beta-D-manno-Heptose 1,7-bisphosphate (R05646, EC 2.7.1.167). Catalysed by D-glycero-beta-D-manno-heptose-7-phosphate kinase: rfaE1 (X994_3639).
- D-glycero-beta-D-manno-Heptose 1,7-bisphosphate => D-glycero-beta-D-manno-Heptose 1-phosphate. D-glycero-beta-D-manno-Heptose 1,7-bisphosphate + H2O <=> D-glycero-beta-D-manno-Heptose 1-phosphate + Orthophosphate (R05647, EC 3.1.3.82). Catalysed by D-glycero-D-manno-heptose 1,7-bisphosphate phosphatase: gmhB (X994_3363), X994_2049, X994_4795.
- D-glycero-beta-D-manno-Heptose 1-phosphate => ADP-D-glycero-beta-D-manno-heptose. ATP + D-glycero-beta-D-manno-Heptose 1-phosphate <=> Diphosphate + ADP-D-glycero-beta-D-manno-heptose (R05644, EC 2.7.7.70). Catalysed by D-glycero-beta-D-manno-heptose 1-phosphate adenylyltransferase: rfaE2 (X994_2302).
- ADP-D-glycero-beta-D-manno-heptose <=> ADP-L-glycero-beta-D-manno-heptose (R05176, EC 5.1.3.20). Catalysed by ADP-L-glycero-D-manno-heptose 6-epimerase: rfaD (X994_3640).
- Sedoheptulose 7-phosphate <=> D-glycero-alpha-D-manno-Heptose 7-phosphate (R09769, EC 5.3.1.28). Catalysed by D-sedoheptulose 7-phosphate isomerase: gmhA, X994_2860.
- D-glycero-alpha-D-manno-Heptose 7-phosphate => D-glycero-alpha-D-manno-Heptose 1,7-bisphosphate. D-glycero-alpha-D-manno-Heptose 7-phosphate + ATP <=> D-glycero-alpha-D-manno-Heptose 1,7-bisphosphate + ADP (R09770, EC 2.7.1.168). Catalysed by D-glycero-alpha-D-manno-heptose-7-phosphate kinase: X994_3360.
- D-glycero-alpha-D-manno-Heptose 1,7-bisphosphate => D-glycero-alpha-D-manno-Heptose 1-phosphate. D-glycero-alpha-D-manno-Heptose 1,7-bisphosphate + H2O <=> D-glycero-alpha-D-manno-Heptose 1-phosphate + Orthophosphate (R09771, EC 3.1.3.83). Catalysed by D-glycero-D-manno-heptose 1,7-bisphosphate phosphatase: gmhB, X994_2049, X994_4795.
- Octadecanoyl-[acyl-carrier protein] + H. pylori KDO2-lipid IVA <=> Stearoyl-KDO2-lipid IVA + Acyl-carrier protein (R12193, EC 2.3.1.-). Catalysed by Kdo2-lipid IVA lauroyltransferase/acyltransferase: X994_2490.
- D-Arabinose 5-phosphate <=> D-Ribulose 5-phosphate (R01530, EC 5.3.1.13). Catalysed by arabinose-5-phosphate isomerase: X994_3388, X994_2155.
- 3-Deoxy-D-manno-octulosonyl-lipid IV(A) + CMP-3-deoxy-D-manno-octulosonate <=> Di[3-deoxy-D-manno-octulosonyl]-lipid IV(A) + CMP (R06285, EC 2.4.99.13). Catalysed by 3-deoxy-D-manno-octulosonic-acid transferase: X994_3496.
- D-glycero-alpha-D-manno-Heptose 1-phosphate + GTP <=> GDP-D-glycero-alpha-D-manno-heptose + Diphosphate (R09772, EC 2.7.7.71). Catalysed by D-glycero-alpha-D-manno-heptose 1-phosphate guanylyltransferase: X994_3362.

Other genes on the map:
- waaC (X994_3494): lipopolysaccharide heptosyltransferase I [K02841; EC 2.4.99.23]
- waaC (X994_3571): lipopolysaccharide heptosyltransferase I [K02841; EC 2.4.99.23]
- waaF (X994_1945): lipopolysaccharide heptosyltransferase II [K02843; EC 2.4.99.24]
- X994_1593: glycosyltransferase 9 family protein [K02849; EC 2.4.99.25]

The pathway described above: Lipopolysaccharide biosynthesis - Burkholderia pseudomallei TSV202
KEGG pathway but00540
Class: Metabolism > Glycan biosynthesis and metabolism
